Reactions with no subsystem in an organism or community that the file does not name (part 4 of 4)
Subsystem of iVnat (biosustain/iVnat), a genome-scale metabolic model of an organism or community that the file does not name. It holds 479 reactions and 492 genes.

360. N-Acyl-D-glucosamine 2-epimerase (rxn06208_c0), EC 5.1.3.8
   N Acyl D glucosamine <-> N Acyl D mannosamine  (cytosol_0)
   Genes: PN96_RS06415

361. succinate dehyrdogenase (rxn10126_c0)
   Ubiquinone_8 + FADH2 -> Ubiquinol_8 + H plus + FAD  (cytosol_0)
   Genes: ((PN96_RS09405 or PN96_RS09405_CDS_1 or PN96_RS14585) and (PN96_RS09400 or PN96_RS14580)) or PN96_RS09415 or PN96_RS09410

362. ATP:nucleoside-phosphate phosphotransferase (rxn05814_c0), EC 2.7.4.4
   ATP + Nucleoside_phosphate <-> ADP + NDP  (cytosol_0)
   Genes: PN96_RS12730 or PN96_RS12730_CDS_1

363. Methyltransferase (rxn11944_c0), EC 2.1.1.-
   S Adenosyl L methionine + Tetrahydropteroyltri L glutamate -> S Adenosyl homocysteine + H plus + 5 Methyltetrahydropteroyltri L glutamate  (cytosol_0)
   Genes: PN96_RS19260 or PN96_RS03895

364. anteisoheptadecanoyl-Diacylglycerol kinase (rxn10254_c0), EC 2.7.1.107
   ATP + 1 2 Dianteisoheptadecanoyl sn glycerol <-> 1 2 dianteisoheptadecanoyl sn glycerol 3 phosphate + ADP  (cytosol_0)
   Genes: PN96_RS12560 or PN96_RS18075 or PN96_RS18075_CDS_1 or PN96_RS12560_CDS_1

365. Peptidylproline cis-trans-isomerase (rxn06633_c0), EC 5.2.1.8
   Peptidylproline_omega180 <-> Peptidylproline_omega0  (cytosol_0)
   Genes: PN96_RS09065_CDS_1 or PN96_RS14885_CDS_1 or PN96_RS22910_CDS_1

366. 4-methyl-pentanoyl-ACP:malonyl-[acyl-carrier-protein] C-acyltransferase (decarboxylating) (rxn05413_c0), EC 2.3.1.0
   Malonyl acyl carrierprotein + 4 methyl pentanoyl ACP -> 6 methyl 3 oxo heptanoyl ACP + CO2 + ACP  (cytosol_0)
   Genes: (PN96_RS20655 or PN96_RS03545) and PN96_RS03565

367. ATP sedoheptulose 1 phosphotransferase (rxn02703_c0), EC 2.7.1.3
   ATP + Volemulose <-> Sedoheptulose 1 phosphate + ADP  (cytosol_0)
   Genes: PN96_RS00060

368. palmitoyl-lipoteichoic acid synthesis (n=24), linked, N-acetylglucosamine substituted (rxn10307_c0), EC 2.7.8.-
   24 UDP N acetylglucosamine + Palmitoyllipoteichoic acid n24 linked unsubstituted <-> 24 UDP + Palmitoyllipoteichoic acid n24 linked N acetyl D glucosamine  (cytosol_0)
   Genes: PN96_RS12495

369. methionyl aminopeptidase (rxn12638_c0)
   H2O + gly pro L -> L_Proline + Glycine  (cytosol_0)
   Genes: PN96_RS02295 or PN96_RS00625 or PN96_RS05670 or PN96_RS10295 or (PN96_RS05030 or PN96_RS14890) or PN96_RS10635 or (PN96_RS14890 or PN96_RS05030)

370. FACOAL150(anteiso) (rxn05248_c0), EC 6.2.1.3
   CoA + ATP + fa4 -> PPi + AMP + fa4coa  (cytosol_0)
   Genes: PN96_RS03940 or PN96_RS11725 or PN96_RS05270_CDS_1 or PN96_RS09285 or PN96_RS21380 or PN96_RS01825 or PN96_RS19165 or PN96_RS05270

371. lactate oxidation (rxn08792_c0), EC 1.1.2.3
   L_Lactate + Ubiquinone_8 -> Ubiquinol_8 + Pyruvate  (cytosol_0)
   Genes: PN96_RS17015 or PN96_RS15555

372. 6-methyl-heptanoyl-ACP:malonyl-[acyl-carrier-protein] C-acyltransferase (decarboxylating) (rxn05417_c0), EC 2.3.1.0
   Malonyl acyl carrierprotein + 6 methyl heptanoyl ACP -> 8 methyl 3 oxo nonanoyl ACP + CO2 + ACP  (cytosol_0)
   Genes: PN96_RS03565 and (PN96_RS20655 or PN96_RS03545)

373. isopentadecanoyl-Diacylglycerol kinase (rxn10256_c0), EC 2.7.1.107
   ATP + 1 2 Diisopentadecanoyl sn glycerol <-> 1 2 diisopentadecanoyl sn glycerol 3 phosphate + ADP  (cytosol_0)
   Genes: PN96_RS12560_CDS_1 or PN96_RS18075_CDS_1 or PN96_RS18075 or PN96_RS12560

374. anteisopentadecanoyl-lipoteichoic acid synthesis (n=24), linked, N-acetylglucosamine substituted (rxn10314_c0), EC 2.7.8.-
   24 UDP N acetylglucosamine + Anteisopentadecanoyllipoteichoic acid n24 linked unsubstituted <-> 24 UDP + Anteisopentadecanoyllipoteichoic acid n24 linked N acetyl D glucosamine  (cytosol_0)
   Genes: PN96_RS12495

375. D ribose aldose ketose isomerase (rxn00798_c0), EC 5.3.1.20
   D_Ribose <-> D_Ribulose  (cytosol_0)
   Genes: PN96_RS03960

376. NCAIR synthetase and NCAIR mutase (rxn05229_c0)
   AIR + ATP + H2CO3 -> H plus + 5 Phosphoribosyl 4 carboxy 5 aminoimidazole + ADP + Phosphate  (cytosol_0)
   Genes: PN96_RS13755 and PN96_RS13750

377. N-Methyl-2-oxoglutaramate methylamidohydrolase (rxn01161_c0), EC 3.5.1.36
   H2O + N Methyl 2 oxoglutaramate <-> 2_Oxoglutarate + Methanamine  (cytosol_0)
   Genes: PN96_RS06400_CDS_1 or PN96_RS06400

378. Undecaprenyl-diphospho-N-acetylmuramoyl-(N-acetylglucosamine)- (rxn03406_c0), EC 6.3.1.2
   NH3 + ATP + Undecaprenyl diphospho N acetylmuramoyl N acetylglucosamine L alanyl D glutamyl L lysyl D alanyl D alanine -> H plus + ADP + Undecaprenyl diphospho N acetylmuramoyl N acetylglucosamine L alanyl D glutaminyl L lysyl D alanyl D alanine + Phosphate  (cytosol_0)
   Genes: PN96_RS12930

379. RNA transcription (rxn13784_c0)
   -> RNA_transcription  (cytosol_0)
   Genes: unknown genes and PN96_RS01675 and PN96_RS00125 and PN96_RS11570 and (PN96_RS11620_CDS_1 or PN96_RS11620) and (PN96_RS01050 or PN96_RS01050_CDS_1) and PN96_RS02910 and PN96_RS01305 and PN96_RS12040 and unknown gene and (PN96_RS13520_CDS_1 or PN96_RS13520) and PN96_RS00120

380. 3-Phospho-D-erythronate hydro-lyase (rxn02936_c0), EC 4.2.1.11
   3 Phospho D erythronate <-> Phosphoenol 4 deoxy 3 tetrulosonate + H2O  (cytosol_0)
   Genes: PN96_RS09010 or PN96_RS09010_CDS_1

381. purine nucleoside phosphate ribosyltransferase (rxn01684_c0), EC 2.4.2.1
   Nebularine + Phosphate <-> Purine + Ribose 1 phosphate  (cytosol_0)
   Genes: PN96_RS01785_CDS_1 or PN96_RS15460_CDS_1

382. alpha-N-arabinofuranosidase (rxn09988_c0), EC 3.2.1.55
   2 H2O + Arabinan -> 3 L_Arabinose  (cytosol_0)
   Genes: PN96_RS16275_CDS_1

383. UDP glucose 1 2 diacyl 3 O alpha D glucopyranosyl sn glycerol 1 2 glucosyltransferase (rxn06869_c0), EC 2.4.1.208
   UDP_glucose + 1 2 Diacyl 3 O alpha D glucopyranosyl sn glycerol <-> Glcalpha1 2Glcalpha1 3acyl2Gro + UDP  (cytosol_0)
   Genes: PN96_RS16140_CDS_1

384. thiol-containing-reductant:hydroperoxide oxidoreductase (rxn12013_c0), EC 1.11.1.15
   ROOH + 2 RSH <-> H2O + R S S R + Alcohol  (cytosol_0)
   Genes: PN96_RS19390_CDS_1 or PN96_RS18015_CDS_1

385. alpha-L-fucoside fucohydrolase (rxn06328_c0), EC 3.2.1.51
   H2O + alpha L Fucoside <-> L_Fucose + Alcohol  (cytosol_0)
   Genes: PN96_RS16275_CDS_1

386. ATP:[protein]-L-tyrosine O-phosphotransferase (receptor-type) (rxn06181_c0), EC 2.7.10.1, 2.7.10.2, 2.7.12.1
   ATP + Protein_tyrosine <-> ADP + Protein tyrosine phosphate  (cytosol_0)
   Genes: PN96_RS20140_CDS_1 or PN96_RS05805_CDS_1 or PN96_RS01560_CDS_1 or PN96_RS20280_CDS_1 or PN96_RS23620_CDS_1

387. aldehyde dehydrogenase (aminoacetaldehyde, NAD) (rxn05735_c0)
   Aminoacetaldehyde + H2O + NAD -> NADH + 2 H plus + Glycine  (cytosol_0)
   Genes: PN96_RS15295 or PN96_RS08745 or PN96_RS05075_CDS_1 or PN96_RS08745_CDS_1 or PN96_RS15295_CDS_1 or PN96_RS19845 or PN96_RS05385_CDS_1 or PN96_RS14135_CDS_1 or PN96_RS19845_CDS_1 or PN96_RS05385

388. aminopeptidase (rxn12643_c0), EC 3.4.13.18
   Ala_Leu + H2O -> L_Leucine + L_Alanine  (cytosol_0)
   Genes: PN96_RS02295 or PN96_RS00625 or PN96_RS05670 or PN96_RS10295 or (PN96_RS05030 or PN96_RS14890) or PN96_RS10635 or (PN96_RS14890 or PN96_RS05030)

389. 3',5'-Cyclic-nucleotide 5'-nucleotidohydrolase (rxn02334_c0), EC 3.1.4.17
   H2O + 3 5 Cyclic nucleotide <-> Nucleoside 5 phosphate  (cytosol_0)
   Genes: PN96_RS11500

390. FACOAL170(anteiso) (rxn05251_c0), EC 6.2.1.3
   CoA + ATP + fa12 -> PPi + AMP + fa12coa  (cytosol_0)
   Genes: PN96_RS09285 or PN96_RS05270_CDS_1 or PN96_RS11725 or PN96_RS03940 or PN96_RS05270 or PN96_RS19165 or PN96_RS01825 or PN96_RS21380

391. UDP N acetyl D glucosamine beta D glucuronosyl 1 3 beta D galactosyl 1 3 beta D galactosyl 1 4 beta D xylosyl proteoglycan (rxn07268_c0), EC 2.4.1.223
   beta D Glucuronyl 1 3 D galactosylproteoglycan + UDP N acetylglucosamine <-> UDP + alpha N Acetyl D glucosaminyl 1 4 beta D glucuronosyl 1 3 beta D galactosyl 1 3 beta D galactosyl 1 4 beta D xylosylproteoglycan  (cytosol_0)
   Genes: PN96_RS11355_CDS_1

392. 2-octaprenyl-6-methoxyphenol hydroxylase (rxn12224_c0)
   2 Octaprenyl 6 methoxyphenol + O2 -> 2 Octaprenyl 6 methoxy 1 4 benzoquinone + H2O  (cytosol_0)
   Genes: PN96_RS00980

393. Protein biosynthesis (rxn13782_c0)
   -> Protein_biosynthesis  (cytosol_0)
   Genes: PN96_RS13460 and PN96_RS12600 and PN96_RS14810 and PN96_RS12050 and PN96_RS15105 and PN96_RS12160 and PN96_RS12125 and PN96_RS00105 and PN96_RS15090 and PN96_RS12105 and (PN96_RS13720_CDS_1 or PN96_RS13720) and (PN96_RS12060 or PN96_RS02240) and PN96_RS11025 and PN96_RS12170 and PN96_RS14935 and PN96_RS12095 and PN96_RS07255 and PN96_RS01295 and PN96_RS12150 and PN96_RS12165 and PN96_RS01695 and PN96_RS11040 and PN96_RS12145 and PN96_RS12130 and PN96_RS00615 and PN96_RS11835 and unknown gene and PN96_RS12155 and PN96_RS03535 and PN96_RS08295 and PN96_RS10030 and PN96_RS07845 and PN96_RS02385 and PN96_RS12115 and PN96_RS01310 and PN96_RS12055 and PN96_RS12085 and PN96_RS12120 and PN96_RS12100 and unknown gene and PN96_RS07275 and PN96_RS00115 and PN96_RS13515 and PN96_RS12090 and PN96_RS01170 and PN96_RS12045 and (PN96_RS17680 or PN96_RS01605) and PN96_RS11460 and PN96_RS12135 and unknown gene and PN96_RS11455 and PN96_RS12075 and PN96_RS12070 and PN96_RS12605 and PN96_RS07260 and PN96_RS11115 and unknown gene and PN96_RS09335 and PN96_RS14930 and PN96_RS11840 and (PN96_RS02235 or PN96_RS12175) and PN96_RS13455 and PN96_RS12110 and PN96_RS08025 and PN96_RS15100 and PN96_RS04270 and PN96_RS11605 and PN96_RS12080 and PN96_RS00110 and PN96_RS07270 and PN96_RS12035 and PN96_RS07285 and PN96_RS09775 and PN96_RS10610 and PN96_RS12140 and PN96_RS02300 and PN96_RS03480

394. 12-methyl-tridecanoyl-ACP:malonyl-[acyl-carrier-protein] C-acyltransferase (decarboxylating) (rxn05429_c0), EC 2.3.1.0
   Malonyl acyl carrierprotein + 12 methyl tridecanoyl ACP -> CO2 + ACP + 14 methyl 3 oxo pentadecanoyl ACP  (cytosol_0)
   Genes: (PN96_RS03545 or PN96_RS20655) and PN96_RS03565

395. isohexadecanoyl-Diacylglycerol kinase (rxn10258_c0), EC 2.7.1.107
   ATP + 1 2 Diisohexadecanoyl sn glycerol <-> 1 2 diisohexadecanoyl sn glycerol 3 phosphate + ADP  (cytosol_0)
   Genes: PN96_RS18075_CDS_1 or PN96_RS12560_CDS_1 or PN96_RS12560 or PN96_RS18075

396. Lysophospholipase L2 (2-acylglycerophosphoglycerol, n-C14:1) (rxn08847_c0), EC 3.1.1.5
   2 Acyl sn glycero 3 phosphoglycerol tetradec 7 enoyl + H2O -> H plus + Glycerophosphoglycerol + tetradecenoate  (cytosol_0)
   Genes: PN96_RS14115_CDS_1 or PN96_RS14115

397. iron (III) dicitrate transport via ABC system (rxn05557_c0)
   2 Citrate [extracellular_0] + fe3 [extracellular_0] + H2O [cytosol_0] + ATP [cytosol_0] -> 2 Citrate [cytosol_0] + fe3 [cytosol_0] + H plus [cytosol_0] + ADP [cytosol_0] + Phosphate [cytosol_0]
   Genes: PN96_RS16220 or PN96_RS06795 or (PN96_RS03160 or PN96_RS06800)

398. citrate hydroxymutase (rxn00973_c0), EC 4.2.1.3
   Citrate <-> Isocitrate  (cytosol_0)
   Genes: PN96_RS01460 and unknown gene and PN96_RS01460 and unknown genes

399. Adenosine 3 5 bisphosphate 3 phosphohydrolase (rxn00137_c0), EC 3.1.3.7
   H2O + Adenosine 3 5 bisphosphate -> AMP + Phosphate  (cytosol_0)
   Genes: PN96_RS12815 or PN96_RS12815_CDS_1

400. UDPglucosamine 4-epimerase (rxn02737_c0), EC 5.1.3.16
   UDP_glucosamine <-> UDP_galactosamine  (cytosol_0)
   Genes: PN96_RS20905 or PN96_RS16155 or PN96_RS22445

401. 3-Phospho-D-glyceroyl phosphate phosphohydrolase (rxn01103_c0), EC 3.6.1.7
   1 3 Bisphospho D glycerate + H2O -> 3_Phosphoglycerate + H plus + Phosphate  (cytosol_0)
   Genes: PN96_RS05555

402. 6 phospho beta glucosidase (rxn09992_c0)
   H2O + Salicin_6P -> D glucose 6 phosphate + Saligenin  (cytosol_0)
   Genes: PN96_RS17925 or PN96_RS17915_CDS_1 or PN96_RS08795 or PN96_RS17915 or PN96_RS19720 or PN96_RS08795_CDS_1 or PN96_RS17925_CDS_1 or PN96_RS06625

403. isoheptadecanoyl-Diacylglycerol kinase (rxn10253_c0), EC 2.7.1.107
   ATP + 1 2 Diisoheptadecanoyl sn glycerol <-> 1 2 diisoheptadecanoyl sn glycerol 3 phosphate + ADP  (cytosol_0)
   Genes: PN96_RS18075 or PN96_RS12560 or PN96_RS12560_CDS_1 or PN96_RS18075_CDS_1

404. 2-Acetolactate methylmutase (rxn02187_c0), EC 5.4.99.3
   ALCTT <-> 2 Oxo 3 hydroxyisovalerate  (cytosol_0)
   Genes: PN96_RS13345_CDS_1 or PN96_RS13345

405. ATP:erythritol 4-phosphotransferase (rxn01754_c0), EC 2.7.1.27
   Phycite + ATP <-> D Erythritol 4 phosphate + ADP  (cytosol_0)
   Genes: PN96_RS01980 or PN96_RS01980_CDS_1

406. 3-Oxooctodecanoyl-ACP:malonyl-[acyl-carrier-protein] C-acyltransferase (decarboxylating) (rxn05460_c0), EC 2.3.1.0
   Malonyl acyl carrierprotein + hexadecanoyl_acp -> 3 Oxooctodecanoyl ACP + CO2 + ACP  (cytosol_0)
   Genes: (PN96_RS03545 or PN96_RS20655) and PN96_RS03565

407. UDPglucose:gibberellin 2-O-beta-D-glucosyltransferase (rxn02614_c0), EC 2.4.1.176
   Gibberellin + UDP_glucose <-> UDP + Gibberellin 2 O beta D glucoside  (cytosol_0)
   Genes: PN96_RS18080

408. isopentadecanoyl-lipoteichoic acid synthesis (n=24), linked, N-acetylglucosamine substituted (rxn10313_c0), EC 2.7.8.-
   24 UDP N acetylglucosamine + Isopentadecanoyllipoteichoic acid n24 linked unsubstituted <-> 24 UDP + Isopentadecanoyllipoteichoic acid n24 linked N acetyl D glucosamine  (cytosol_0)
   Genes: PN96_RS12495

409. rxn04132 (rxn04132_c0)
   5_Hydroxyisourate + H2O -> R_Allantoin + CO2 + H plus  (cytosol_0)
   Genes: unknown gene

410. anteisopentadecanoyl-Diacylglycerol kinase (rxn10257_c0), EC 2.7.1.107
   ATP + 1 2 Dianteisopentadecanoyl sn glycerol <-> 1 2 dianteisopentadecanoyl sn glycerol 3 phosphate + ADP  (cytosol_0)
   Genes: PN96_RS12560 or PN96_RS18075 or PN96_RS18075_CDS_1 or PN96_RS12560_CDS_1

411. Se-Adenosylselenohomocysteine hydrolase (rxn03378_c0), EC 3.3.1.1
   H2O + Se_Adenosylselenohomocysteine <-> Adenosine + Selenohomocysteine  (cytosol_0)
   Genes: PN96_RS03850 or PN96_RS09210_CDS_1

412. Lysophospholipase L2 (2-acylglycerophosphoethanolamine, n-C14:1) (rxn08840_c0), EC 3.1.1.5
   2 Acyl sn glycero 3 phosphoethanolamine tetradec 7 enoyl + H2O -> H plus + Glycerophosphoethanolamine + tetradecenoate  (cytosol_0)
   Genes: PN96_RS14115 or PN96_RS14115_CDS_1

413. DNA-6-O-methylguanine:protein-L-cysteine S-methyltransferase (rxn06647_c0), EC 2.1.1.63
   DNA containing 6 O methylguanine + Protein L cysteine <-> DNA containing guanine + Protein S methyl L cysteine  (cytosol_0)
   Genes: PN96_RS19195_CDS_1 or PN96_RS07215 or PN96_RS07215_CDS_1

414. isoheptadecanoyl-lipoteichoic acid synthesis (n=24), linked, N-acetylglucosamine substituted (rxn10310_c0), EC 2.7.8.-
   24 UDP N acetylglucosamine + Isoheptadecanoyllipoteichoic acid n24 linked unsubstituted <-> 24 UDP + Isoheptadecanoyllipoteichoic acid n24 linked N acetyl D glucosamine  (cytosol_0)
   Genes: PN96_RS12495

415. FACOAL140(ISO) (rxn05247_c0), EC 6.2.1.3
   CoA + fa1 + ATP -> PPi + AMP + fa1coa  (cytosol_0)
   Genes: PN96_RS09285 or PN96_RS03940 or PN96_RS05270_CDS_1 or PN96_RS11725 or PN96_RS19165 or PN96_RS05270 or PN96_RS21380 or PN96_RS01825

416. 3,4-dihydroxy-L-phenylalanine:oxygen oxidoreductase (deaminating) (rxn14282_c0), EC 1.13.12.15
   2 L_Dopa + O2 <-> 2 NH3 + 2 3 3 4 Dihydroxyphenylpyruvate  (cytosol_0)
   Genes: PN96_RS19220_CDS_1

417. PPTT (rxn03892_c0), EC 2.5.1.-, 2.5.1.33
   pendp + Isopentenyldiphosphate -> all trans Hexaprenyl diphosphate + PPi + H plus  (cytosol_0)
   Genes: PN96_RS11845_CDS_1 or PN96_RS11845

418. trans-hexaprenyltranstransferase (rxn03891_c0), EC 2.5.1.-, 2.5.1.30
   all trans Hexaprenyl diphosphate + Isopentenyldiphosphate -> PPi + all trans Heptaprenyl diphosphate + H plus  (cytosol_0)
   Genes: PN96_RS11845 or PN96_RS11845_CDS_1

419. rxn12008 (rxn12008_c0), EC 2.5.1.-
   all trans Heptaprenyl diphosphate + Isopentenyldiphosphate -> PPi + H plus + Farnesylfarnesylgeraniol  (cytosol_0)
   Genes: PN96_RS11845_CDS_1 or PN96_RS11845

420. [Protein]-L-serine epimerase (rxn06870_c0), EC 5.1.1.16
   Protein_serine <-> Protein D serine  (cytosol_0)
   Genes: PN96_RS14285 or PN96_RS14285_CDS_1

421. FACOAL170(ISO) (rxn05252_c0), EC 6.2.1.3
   CoA + fa11 + ATP -> PPi + AMP + fa11coa  (cytosol_0)
   Genes: PN96_RS05270_CDS_1 or PN96_RS11725 or PN96_RS03940 or PN96_RS09285 or PN96_RS01825 or PN96_RS21380 or PN96_RS19165 or PN96_RS05270

422. Glycerol 1,2-cyclic phosphate 2-glycerophosphohydrolase (rxn11961_c0), EC 3.1.4.42
   H2O + Glycerol 1 2 cyclic phosphate <-> DL Glyceryl 1 phosphate  (cytosol_0)
   Genes: PN96_RS17010_CDS_1 or PN96_RS01995_CDS_1

423. all-trans-Retinol 11-cis-trans-isomerase (rxn01703_c0), EC 5.2.1.7
   Retinol <-> 11 cis Retinol  (cytosol_0)
   Genes: PN96_RS12250_CDS_1

424. Lysolecithin 2,3-acylmutase (rxn02391_c0), EC 5.4.1.1
   3_Lysolecithin <-> 2_Lysolecithin  (cytosol_0)
   Genes: PN96_RS01650 or PN96_RS01650_CDS_1

425. stearoyl-lipoteichoic acid synthesis (n=24), linked, N-acetylglucosamine substituted (rxn10309_c0), EC 2.7.8.-
   24 UDP N acetylglucosamine + Stearoyllipoteichoic acid n24 linked unsubstituted <-> 24 UDP + Stearoyllipoteichoic acid n24 linked N acetyl D glucosamine  (cytosol_0)
   Genes: PN96_RS12495

426. FACOAL150(ISO) (rxn05249_c0), EC 6.2.1.3
   CoA + fa3 + ATP -> PPi + AMP + fa3coa  (cytosol_0)
   Genes: PN96_RS03940 or PN96_RS05270_CDS_1 or PN96_RS11725 or PN96_RS09285 or PN96_RS21380 or PN96_RS01825 or PN96_RS05270 or PN96_RS19165

427. UDPgalactose D galactosyl 1 4 beta D glucosyl R beta 1 3 galactosyltransferase (rxn06690_c0), EC 2.4.1.179
   D Galactosyl 1 4 beta D glucosyl R + UDP_galactose <-> UDP + D Galactosyl 1 3 beta D galactosyl 1 4 beta D glucosyl R  (cytosol_0)
   Genes: PN96_RS02365 or PN96_RS02365_CDS_1

428. isohexadecanoyl-lipoteichoic acid synthesis (n=24), linked, N-acetylglucosamine substituted (rxn10315_c0), EC 2.7.8.-
   24 UDP N acetylglucosamine + Isohexadecanoyllipoteichoic acid n24 linked unsubstituted <-> 24 UDP + Isohexadecanoyllipoteichoic acid n24 linked N acetyl D glucosamine  (cytosol_0)
   Genes: PN96_RS12495

429. Lysophospholipase L2 (2-acylglycerophosphotidate, n-C14:1) (rxn08819_c0), EC 3.1.1.5
   H2O + 2 tetradec 7 enoyl sn glycerol 3 phosphate -> 2 H plus + Glycerol 3 phosphate + tetradecenoate  (cytosol_0)
   Genes: PN96_RS14115_CDS_1 or PN96_RS14115

430. 2,5-Dioxopiperazine amidohydrolase (rxn02700_c0), EC 3.5.2.13
   H2O + Diketopiperazine <-> Glycylglycine  (cytosol_0)
   Genes: PN96_RS17810_CDS_1

431. ATP:5-methyldeoxycytidine-5'-phosphate phosphotransferase (rxn02957_c0), EC 2.7.4.19
   Deoxy 5 methylcytidylate + ATP <-> 5 Methyldeoxycytidine diphosphate + ADP  (cytosol_0)
   Genes: PN96_RS02310_CDS_1

432. Undecaprenyl-diphospho-N-acetylmuramoyl-(N-acetylglucosamine)- (rxn03409_c0), EC 6.3.1.2
   Undecaprenyl diphospho N acetylmuramoyl N acetylglucosamine L ala D glu meso 2 6 diaminopimeloyl D ala D ala + NH3 + ATP -> H plus + ADP + Undecaprenyl diphospho N acetylmuramoyl N acetylglucosamine L alanyl D glutaminyl meso 2 6 diaminopimeloyl D alanyl D alanine + Phosphate  (cytosol_0)
   Genes: PN96_RS12930

433. rxn03931 (rxn03931_c0), EC 3.7.1.-
   DKDI + H2O -> DKH + H plus  (cytosol_0)
   Genes: PN96_RS04795

434. adenylate kinase (Inorganic triphosphate) (rxn10052_c0)
   AMP + Triphosphate <-> PPi + ADP  (cytosol_0)
   Genes: PN96_RS09515_CDS_1 or PN96_RS09515

435. rxn04133 (rxn04133_c0)
   5_Hydroxyisourate + H2O -> CO2 + H plus + Allantoin  (cytosol_0)
   Genes: unknown gene

436. 11-Deoxycorticosterone ketol-isomerase (rxn02907_c0), EC 5.3.1.21
   DOC <-> 20 Hydroxy 3 oxopregn 4 en 21 al  (cytosol_0)
   Genes: PN96_RS21835 or PN96_RS21835_CDS_1

437. 8-methyl-nonanoyl-ACP:malonyl-[acyl-carrier-protein] C-acyltransferase (decarboxylating) (rxn05421_c0), EC 2.3.1.0
   Malonyl acyl carrierprotein + 8 methyl nonanoyl ACP -> CO2 + ACP + 10 methyl 3 oxo undecanoyl ACP  (cytosol_0)
   Genes: PN96_RS03565 and (PN96_RS20655 or PN96_RS03545)

438. myristoyl-lipoteichoic acid synthesis (n=24), linked, N-acetylglucosamine substituted (rxn10308_c0), EC 2.7.8.-
   24 UDP N acetylglucosamine + Myristoyllipoteichoic acid n24 linked unsubstituted <-> 24 UDP + Myristoyllipoteichoic acid n24 linked N acetyl D glucosamine  (cytosol_0)
   Genes: PN96_RS12495

439. Cystathionine L-homocysteine-lyase (deaminating) (rxn00950_c0), EC 4.4.1.8
   H2O + Cystathionine -> Homocysteine + NH3 + Pyruvate  (cytosol_0)
   Genes: PN96_RS07710 or PN96_RS07710_CDS_1 or PN96_RS22415

440. 2-Methylpropanoyl-CoA:oxygen 2,3-oxidoreductase (rxn01923_c0), EC 1.3.99.2
   2 Isobutyryl_CoA + O2 -> 2 H2O + 2 Methacrylyl_CoA  (cytosol_0)
   Genes: PN96_RS02445

441. isotetradecanoyl-Diacylglycerol kinase (rxn10255_c0), EC 2.7.1.107
   ATP + 1 2 Diisotetradecanoyl sn glycerol <-> 1 2 diisotetradecanoyl sn glycerol 3 phosphate + ADP  (cytosol_0)
   Genes: PN96_RS18075_CDS_1 or PN96_RS12560_CDS_1 or PN96_RS12560 or PN96_RS18075

442. Pentanamide amidohydrolase (rxn02105_c0), EC 3.5.1.50
   H2O + Valeramide <-> NH3 + Valerate  (cytosol_0)
   Genes: PN96_RS20925_CDS_1

443. S-Alkyl-L-cysteine S-oxide alkyl-sulfenate-lyase (rxn06517_c0), EC 4.4.1.4
   S Alkyl L cysteine S oxide <-> Dehydroalanine + Alkyl_sulfenate  (cytosol_0)
   Genes: PN96_RS07710 or PN96_RS07710_CDS_1 or PN96_RS22415

444. isotetradecanoyl-lipoteichoic acid synthesis (n=24), linked, N-acetylglucosamine substituted (rxn10312_c0), EC 2.7.8.-
   24 UDP N acetylglucosamine + Isotetradecanoyllipoteichoic acid n24 linked unsubstituted <-> 24 UDP + Isotetradecanoyllipoteichoic acid n24 linked N acetyl D glucosamine  (cytosol_0)
   Genes: PN96_RS12495

445. S-(2-Hydroxyacyl)glutathione hydrolase (rxn06584_c0), EC 3.1.2.6
   H2O + S 2 Hydroxyacylglutathione <-> GSH + 2 Hydroxy carboxylate  (cytosol_0)
   Genes: PN96_RS00885_CDS_1

446. CoA glutathione NADP plus oxidoreductase disulfide forming (rxn03980_c0), EC 1.8.1.10
   CoA + GSH + NADP <-> CoA_glutathione + NADPH  (cytosol_0)
   Genes: PN96_RS20690_CDS_1 or PN96_RS20690

447. 10-methyl-undecanoyl-ACP:malonyl-[acyl-carrier-protein] C-acyltransferase (decarboxylating) (rxn05425_c0), EC 2.3.1.0
   Malonyl acyl carrierprotein + 10 methyl undecanoyl ACP -> CO2 + ACP + 12 methyl 3 oxo tridecanoyl ACP  (cytosol_0)
   Genes: PN96_RS03565 and (PN96_RS20655 or PN96_RS03545)

448. 4-(phosphonooxy)threonine:NAD oxidoreductase (rxn11663_c0), EC 1.1.1.262
   4 Phosphonooxy threonine + NAD <-> NADH + 3 Amino 2 oxopropyl phosphate + CO2  (cytosol_0)
   Genes: PN96_RS11795

449. LPS heptose kinase I (LPS core synthesis) (rxn08708_c0)
   heptosyl heptosyl kdo2 lipidA + ATP -> 4 H plus + phospho heptosyl heptosyl kdo2 lipidA + ADP  (cytosol_0)
   Genes: unknown gene

450. heptosyltransferase III (LPS core synthesis) (rxn08712_c0)
   phospho heptosyl heptosyl kdo2 lipidA + ADP L glycero D manno heptose -> heptosyl phospho heptosyl heptosyl kdo2 lipidA + ADP  (cytosol_0)
   Genes: unknown gene

451. LPS heptose kinase II (LPS core synthesis) (rxn08709_c0)
   ATP + heptosyl phospho heptosyl heptosyl kdo2 lipidA -> H plus + phospho heptosyl phospho heptosyl heptosyl kdo2 lipidA + ADP  (cytosol_0)
   Genes: unknown gene

452. 3-deoxy-D-manno-octulosonic acid transferase III (LPS core biosynthesis) (rxn08954_c0)
   CMP_KDO + phospho heptosyl phospho heptosyl heptosyl kdo2 lipidA -> H plus + CMP + kdo phospho heptosyl phospho heptosyl heptosyl kdo2 lipidA  (cytosol_0)
   Genes: unknown gene

453. isohexadecanoyl-CDPdiacylglycerol-serine O-phosphatidyltransferase (rxn10231_c0), EC 2.7.8.8
   L_Serine + CDP 1 2 diisohexadecanoylglycerol -> Diisohexadecanoylphosphatidylserine + 2 H plus + CMP  (cytosol_0)
   Genes: PN96_RS00040

454. Malonyl-CoA:anthranilate N-malonyltransferase (rxn00730_c0), EC 2.3.1.113
   Anthranilate + Malonyl_CoA <-> CoA + N_Malonylanthranilate  (cytosol_0)
   Genes: PN96_RS02000 or PN96_RS02000_CDS_1

455. isotetradecanoyl-CDPdiacylglycerol-serine O-phosphatidyltransferase (rxn10228_c0), EC 2.7.8.8
   L_Serine + CDP 1 2 diisotetradecanoylglycerol -> Diisotetradecanoylphosphatidylserine + 2 H plus + CMP  (cytosol_0)
   Genes: PN96_RS00040

456. O3 acetyl L serine thiosulfate 2 amino 2 carboxyethyltransferase reducing L cysteine forming (rxn05733_c0), EC 2.5.1.47, 2.5.1.49
   H2S2O3 + O Acetyl L serine + trdrd -> Sulfite + trdox + H plus + Acetate + L_Cysteine  (cytosol_0)
   Genes: PN96_RS08935_CDS_1 or PN96_RS09630

457. peptide-methionine:thioredoxin-disulfide S-oxidoreductase (rxn07438_c0), EC 1.8.4.12
   trdox + Peptide L methionine + H2O <-> Peptide L methionine R S oxide + trdrd  (cytosol_0)
   Genes: PN96_RS03085 or PN96_RS17200

458. AMP sulfite thioredoxin disulfide oxidoreductaseadenosine 5 phosphosulfate forming (rxn05256_c0), EC 1.8.4.10
   APS + trdrd -> Sulfite + trdox + AMP + H plus  (cytosol_0)
   Genes: PN96_RS15175 and unknown gene

459. hydrogen peroxide reductase (thioredoxin) (rxn09296_c0), EC 1.11.1.-
   H2O2 + trdrd -> trdox + 2 H2O  (cytosol_0)
   Genes: PN96_RS20565_CDS_1 or PN96_RS22070 or PN96_RS13965 or PN96_RS03260 or PN96_RS22075

460. Branched chain acyl CoA dehydrogenase (rxn02270_c0), EC 1.3.99.12
   FADH2 + Tiglyl_CoA -> H plus + FAD + 2 Methylbutyryl CoA  (cytosol_0)
   Genes: PN96_RS19320 or PN96_RS21750

461. (S)-2-methylbutanoyl-CoA:oxygen 2,3-oxidoreductase (rxn02268_c0), EC 1.3.99.2
   O2 + 2 2 Methylbutyryl CoA -> 2 H2O + 2 Tiglyl_CoA  (cytosol_0)
   Genes: PN96_RS07520 or PN96_RS02445

462. Phosphatidylserine syntase (n-C14:0) (rxn09206_c0), EC 2.7.8.8
   CDP 1 2 ditetradecanoylglycerol + L_Serine -> 2 H plus + CMP + phosphatidylserine_ditetradecanoyl  (cytosol_0)
   Genes: PN96_RS00040

463. ADP:alpha-D-aldose-1-phosphate adenylyltransferase (rxn12158_c0), EC 2.7.7.36
   ADP + Glucose 1 phosphate <-> ADPglucose + Phosphate  (cytosol_0)
   Genes: PN96_RS16440_CDS_1

464. glycogen synthase (ADPGlc) (rxn08615_c0), EC 2.4.1.21
   ADPglucose + glycogenn_1 <-> Glycogen + ADP  (cytosol_0)
   Genes: PN96_RS08405

465. 1 4 alpha glucan branching enzyme (rxn05740_c0)
   Glycogen + Phosphate <-> glycogenn_1 + Glucose 1 phosphate  (cytosol_0)
   Genes: PN96_RS15820

466. Phosphatidylserine syntase (n-C16:1) (rxn09209_c0), EC 2.7.8.8
   CDP 1 2 dihexadec 9 enoylglycerol + L_Serine -> 2 H plus + CMP + phosphatidylserine dihexadec 9 enoyl  (cytosol_0)
   Genes: PN96_RS00040

467. Spermidine acetyltransferase (N8) (rxn09265_c0), EC 2.3.1.57
   Spermidine + Acetyl_CoA -> CoA + N8_Acetylspermidine + H plus  (cytosol_0)
   Genes: PN96_RS23155_CDS_1 or PN96_RS23155 or PN96_RS04870

468. anteisopentadecanoyl-CDPdiacylglycerol-serine O-phosphatidyltransferase (rxn10230_c0), EC 2.7.8.8
   L_Serine + CDP 1 2 dianteisopentadecanoylglycerol -> Dianteisopentadecanoylphosphatidylserine + 2 H plus + CMP  (cytosol_0)
   Genes: PN96_RS00040

469. Acetyl-CoA:carbon-dioxide ligase (ADP-forming) (rxn06673_c0), EC 6.4.1.2
   Acetyl_CoA + Carboxybiotin carboxyl carrier protein -> Malonyl_CoA + Holo_carboxylase  (cytosol_0)
   Genes: PN96_RS02380 and PN96_RS02970

470. 4-methyl-3-oxo-hexanoyl-ACP:malonyl-[acyl-carrier-protein] C-acyltransferase (decarboxylating) (rxn05359_c0), EC 2.3.1.0
   Malonyl acyl carrierprotein + 2 methylbutyryl ACP -> 4 methyl 3 oxo hexanoyl ACP + CO2 + ACP  (cytosol_0)
   Genes: (PN96_RS03545 or PN96_RS20655) and PN96_RS03565

471. anteisoheptadecanoyl-CDPdiacylglycerol-serine O-phosphatidyltransferase (rxn10227_c0), EC 2.7.8.8
   L_Serine + CDP 1 2 dianteisoheptadecanoylglycerol -> Dianteisoheptadecanoylphosphatidylserine + 2 H plus + CMP  (cytosol_0)
   Genes: PN96_RS00040

472. Phosphatidylserine syntase (n-C18:0) (rxn09210_c0), EC 2.7.8.8
   CDP 1 2 dioctadecanoylglycerol + L_Serine -> 2 H plus + CMP + phosphatidylserine_dioctadecanoyl  (cytosol_0)
   Genes: PN96_RS00040

473. Acetyl-CoA:maltose O-acetyltransferase (rxn01133_c0), EC 2.3.1.79
   Maltose + Acetyl_CoA -> CoA + Acetyl_maltose  (cytosol_0)
   Genes: PN96_RS05925

474. Phosphatidylserine syntase (n-C12:0) (rxn09205_c0), EC 2.7.8.8
   CDP 1 2 didodecanoylglycerol + L_Serine -> 2 H plus + CMP + phosphatidylserine_didodecanoyl  (cytosol_0)
   Genes: PN96_RS00040

475. Acetyl-CoA:cortisol O-acetyltransferase (rxn02036_c0), EC 2.3.1.27
   Acetyl_CoA + Cortisol <-> CoA + Cortell  (cytosol_0)
   Genes: PN96_RS14615_CDS_1

476. Phosphatidylserine syntase (n-C18:1) (rxn09211_c0), EC 2.7.8.8
   CDP 1 2 dioctadec 11 enoylglycerol + L_Serine -> 2 H plus + CMP + phosphatidylserine dioctadec 11 enoyl  (cytosol_0)
   Genes: PN96_RS00040

477. Peptidoglycan subunit synthesis (rxn10199_c0)
   Undecaprenyl diphospho N acetylmuramoyl N acetylglucosamine L ala D glu meso 2 6 diaminopimeloyl D ala D ala + Peptidoglycan polymer n 1 subunits <-> Bactoprenyl_diphosphate + Peptidoglycan polymer n subunits  (cytosol_0)
   Genes: PN96_RS18715 or PN96_RS01450 or PN96_RS15035

478. Phosphatidylserine syntase (n-C14:1) (rxn09207_c0), EC 2.7.8.8
   CDP 1 2 ditetradec 7 enoylglycerol + L_Serine -> 2 H plus + CMP + phosphatidylserine ditetradec 7 enoyl  (cytosol_0)
   Genes: PN96_RS00040

479. Phosphatidylserine syntase (n-C16:0) (rxn09208_c0), EC 2.7.8.8
   CDP 1 2 dihexadecanoylglycerol + L_Serine -> 2 H plus + CMP + phosphatidylserine_dihexadecanoyl  (cytosol_0)
   Genes: PN96_RS00040